KBase model GCF_000260985.4: Lysine biosynthesis
Organism: Methylophaga nitratireducenticrescens
9 reactions and 6 genes.
The model file names no subsystems; reactions are grouped by the subsystem or pathway that their identifiers have in BiGG, VMH, KEGG or MetaCyc, so a group may be only a fragment of its pathway.

1. N6-Acetyl-LL-2,6-diaminoheptanedioate amidohydrolase, EC 3.5.1.47
   H2O + N-acetyl-LL-2,6-diaminopimelate <=> Acetate + LL-2,6-Diaminopimelate  (cytosol)
   Genes: Q7A_RS05780

2. LL-2,6-Diaminoheptanedioate 2-epimerase, EC 5.1.1.7
   LL-2,6-Diaminopimelate <=> meso-2,6-Diaminopimelate  (cytosol)
   Genes: Q7A_RS03060

3. UDP-N-acetylmuramoyl-L-alanyl-D-glutamate:(L)-meso-2,6-diaminoheptanedioate gamma-ligase (ADP-forming), EC 6.3.2.13
   ATP + meso-2,6-Diaminopimelate + UDP-N-acetylmuramoyl-L-alanyl-D-glutamate => ADP + Phosphate + H+ + UDP-N-acetylmuramoyl-L-alanyl-D-gamma-glutamyl-meso-2-6-diaminopimelate  (cytosol)
   Genes: Q7A_RS04905

4. UDP-N-acetylmuramoyl-L-alanyl-D-glutamyl-meso-2,6-diaminoheptanedioate:D-alanyl-D-alanine ligase(ADP-forming), EC 6.3.2.10, 6.3.2.15
   ATP + Ala-Ala + UDP-N-acetylmuramoyl-L-alanyl-D-gamma-glutamyl-meso-2-6-diaminopimelate => ADP + Phosphate + H+ + UDP-N-acetylmuramoyl-L-alanyl-D-glutamyl-6-carboxy-L-lysyl-D-alanyl- D-alanine  (cytosol)

5. meso-2,6-diaminoheptanedioate carboxy-lyase (L-lysine-forming), EC 4.1.1.20
   H+ + meso-2,6-Diaminopimelate => CO2 + L-Lysine  (cytosol)
   Genes: Q7A_RS03055

6. N-Succinyl-LL-2,6-diaminoheptanedioate amidohydrolase, EC 3.5.1.18
   H2O + N-Succinyl-L-2,6-diaminopimelate <=> Succinate + LL-2,6-Diaminopimelate  (cytosol)
   Genes: Q7A_RS05650

7. rxn03012, EC 3.5.99.-
   L-2-Amino-6-oxopimelate => H2O + H+ + tetrahydrodipicolinate  (cytosol)

8. Succinyl-CoA:2,3,4,5-tetrahydropyridine-2,6-dicarboxylate N-succinyltransferase, EC 2.3.1.117
   CoA + N-Succinyl-L-2-amino-6-oxopimelate => H2O + Succinyl-CoA + tetrahydrodipicolinate  (cytosol)
   Genes: Q7A_RS05660

9. 2,3,4,5-Tetrahydrodipicolinate:NADP+ oxidoreductase, EC 1.3.1.26
   NADPH + H+ + Dihydrodipicolinate => NADP + tetrahydrodipicolinate  (cytosol)

Genes: Q7A_RS03060, Q7A_RS05780, Q7A_RS04905, Q7A_RS03055, Q7A_RS05660, Q7A_RS05650